Lysine biosynthesis in Bacteroides cellulosilyticus (metagenomic species pangenome msp_0003)
Subsystem of Gut microbiome atlas model msp_0003, a genome-scale metabolic model of Bacteroides cellulosilyticus (metagenomic species pangenome msp_0003). It holds 17 reactions.
The model file names no subsystems; reactions are grouped by the subsystem or pathway that their identifiers have in BiGG, VMH, KEGG or MetaCyc, so a group may be only a fragment of its pathway.

1. 2-Hydroxybutane-1,2,4-tricarboxylate 2-oxoglutarate-lyase (rxn00202), EC 2.3.3.14, 4.1.3.21
   H2O + Acetyl-CoA + 2-Oxoglutarate -> CoA + H+ + Homocitrate  (cytosol)

2. L-2-Aminoadipate:2-oxoglutarate aminotransferase (rxn01423), EC 2.6.1.39
   2-Oxoglutarate + L-2-Aminoadipate <-> L-Glutamate + 2-Oxoadipate  (cytosol)

3. Acetyl-L,L-diaminopimelate aminotransferase (rxn03086), EC 2.6.1.-
   2-Oxoglutarate + N-acetyl-LL-2,6-diaminopimelate <-> L-Glutamate + L-2-Acetamido-6-oxopimelate  (cytosol)

4. N-Succinyl-L-2,6-diaminoheptanedioate:2-ocoglytarate (rxn03087), EC 2.6.1.17
   2-Oxoglutarate + N-Succinyl-L-2,6-diaminopimelate <-> L-Glutamate + N-Succinyl-L-2-amino-6-oxopimelate  (cytosol)

5. Succinyl-CoA:2,3,4,5-tetrahydropyridine-2,6-dicarboxylate (rxn03031), EC 2.3.1.117
   CoA + N-Succinyl-L-2-amino-6-oxopimelate -> H2O + Succinyl-CoA + tetrahydrodipicolinate  (cytosol)

6. 2,3,4,5-Tetrahydrodipicolinate:NAD+ oxidoreductase (rxn02928), EC 1.3.1.26
   NAD + tetrahydrodipicolinate <-> NADH + H+ + Dihydrodipicolinate  (cytosol)

7. 2,3,4,5-Tetrahydrodipicolinate:NADP+ oxidoreductase (rxn02929), EC 1.3.1.26
   NADP + tetrahydrodipicolinate <-> NADPH + H+ + Dihydrodipicolinate  (cytosol)

8. Acetyl-CoA:L-2,3,4,5-tetrahydrodipicolinate N2-acetyltransferase (rxn03030), EC 2.3.1.89
   H2O + Acetyl-CoA + tetrahydrodipicolinate <-> CoA + L-2-Acetamido-6-oxopimelate  (cytosol)

9. N6-Acetyl-LL-2,6-diaminoheptanedioate amidohydrolase (rxn01972), EC 3.5.1.47
   H2O + N-acetyl-LL-2,6-diaminopimelate -> Acetate + LL-2,6-Diaminopimelate  (cytosol)

10. N-Succinyl-LL-2,6-diaminoheptanedioate amidohydrolase (rxn01973), EC 3.5.1.18
   H2O + N-Succinyl-L-2,6-diaminopimelate <-> Succinate + LL-2,6-Diaminopimelate  (cytosol)

11. LL-2,6-Diaminoheptanedioate 2-epimerase (rxn01974), EC 5.1.1.7
   LL-2,6-Diaminopimelate <-> meso-2,6-Diaminopimelate  (cytosol)

12. meso-2,6-Diaminoheptanedioate carboxy-lyase (rxn00313), EC 4.1.1.20
   H+ + meso-2,6-Diaminopimelate -> CO2 + L-Lysine  (cytosol)

13. N6-(L-1,3-Dicarboxypropyl)-L-lysine:NAD+ oxidoreductase (rxn00510), EC 1.5.1.7
   NADH + 2-Oxoglutarate + L-Lysine + H+ -> H2O + NAD + Saccharopine  (cytosol)

14. meso-2,6-diaminoheptanedioate:NADP+ oxidoreductase (deaminating) (rxn01991), EC 1.4.1.16
   H2O + NADP + meso-2,6-Diaminopimelate <-> NADPH + NH3 + H+ + L-2-Amino-6-oxopimelate  (cytosol)

15. UDP-N-acetylmuramoyl-L-alanyl-D-glutamate:meso-2,6- (rxn02011), EC 6.3.2.13
   ATP + meso-2,6-Diaminopimelate + UDP-N-acetylmuramoyl-L-alanyl-D-glutamate -> ADP + Phosphate + H+ + UDP-N-acetylmuramoyl-L-alanyl-D-gamma-glutamyl-meso-2-6-diaminopimelate  (cytosol)

16. UDP-N-acetylmuramoyl-L-alanyl-D-glutamyl-meso-2,6- (rxn03164), EC 6.3.2.10, 6.3.2.15
   ATP + Ala-Ala + UDP-N-acetylmuramoyl-L-alanyl-D-gamma-glutamyl-meso-2-6-diaminopimelate -> ADP + Phosphate + H+ + UDP-N-acetylmuramoyl-L-alanyl-D-glutamyl-6-carboxy-L-lysyl-D-alanyl- D-alanine  (cytosol)

17. LL-2,6-diaminoheptanedioate:2-oxoglutarate aminotransferase (rxn07441), EC 2.6.1.83
   2-Oxoglutarate + LL-2,6-Diaminopimelate -> H2O + L-Glutamate + H+ + tetrahydrodipicolinate  (cytosol)